Carbon fixation pathways in prokaryotes in Bdellovibrio bacteriovorus str. Tiberius
Subsystem of Path2Models BMID000000142320, a genome-scale metabolic model of Bdellovibrio bacteriovorus str. Tiberius. It holds 26 reactions and 38 genes.
The model assigns no subsystems; reactions are grouped by the KEGG pathway of their KEGG reaction, so a group may be only a fragment of its pathway. Arrows are two-way because the pipeline did not curate directions.

1. Succinate:CoA ligase (ADP-forming), EC 6.2.1.4, 6.2.1.5
   ADP + phosphate + succinyl-CoA(5-) <-> CoA + succinate(2-) + ATP  (intracellular)
   Genes: Bdt_3688 or Bdt_3689

2. Succinate:(acceptor) oxidoreductase, EC 1.3.5.1, 1.3.99.1
   H(+) + succinate(2-) + FAD <-> H(+) + FADH2 + fumarate(2-)  (intracellular)
   Genes: Bdt_0022 or Bdt_0023 or Bdt_0024

3. (S)-malate hydro-lyase (fumarate-forming), EC 4.2.1.2
   H2O + fumarate(2-) <-> (S)-malate  (intracellular)
   Genes: Bdt_1294 or Bdt_2116

4. (S)-malate:NAD+ oxidoreductase, EC 1.1.1.299, 1.1.1.37, 1.1.1.38
   H(+) + NADH(2-) + oxaloacetate <-> NAD(+) + (S)-malate  (intracellular)
   Genes: Bdt_0879

5. succinyl-CoA:malate CoA-transferase, EC 2.8.3.-
   succinyl-CoA(5-) + (S)-malate <-> (S)-malyl-CoA + succinate(2-)  (intracellular)
   Genes: Bdt_3688 or Bdt_3689

6. (S)-3-Hydroxybutanoyl-CoA:NAD+ oxidoreductase, EC 1.1.1.157, 1.1.1.211, 1.1.1.35
   H(+) + NADH(2-) + acetoacetyl-CoA(4-) <-> (S)-3-hydroxybutanoyl-CoA(4-) + NAD(+)  (intracellular)
   Genes: Bdt_1811 or Bdt_1823

7. (S)-3-Hydroxybutanoyl-CoA hydro-lyase, EC 4.2.1.-, 4.2.1.116, 4.2.1.17, 4.2.1.55
   H2O + crotonoyl-CoA(4-) <-> (S)-3-hydroxybutanoyl-CoA(4-)  (intracellular)
   Genes: Bdt_1811 or Bdt_1824

8. isocitrate hydro-lyase (cis-aconitate-forming), EC 4.2.1.3
   H2O + cis-aconitate(3-) <-> isocitrate(3-)  (intracellular)
   Genes: Bdt_2706 or Bdt_3105

9. Isocitrate:NADP+ oxidoreductase (decarboxylating), EC 1.1.1.42
   CO(2) + 2-oxoglutarate + NADPH <-> NADP(+) + isocitrate(3-)  (intracellular)
   Genes: Bdt_3608 or Bdt_1246

10. 3-oxopropanoate:NADP+ oxidoreductase (CoA-malonylating), EC 1.2.1.-, 1.2.1.18, 1.2.1.75
   H(+) + malonyl-CoA(5-) + NADPH <-> CoA + 3-oxopropanoate + NADP(+)  (intracellular)
   Genes: Bdt_1526

11. 5,10-methylenetetrahydrofolate:NADP+ oxidoreductase, EC 1.5.1.5
   (6R)-5,10-methylenetetrahydrofolate + NADP(+) <-> (6R)-5,10-methenyltetrahydrofolate + NADPH  (intracellular)
   Genes: Bdt_3219

12. 5,10-Methenyltetrahydrofolate 5-hydrolase (decyclizing), EC 3.5.4.9, 6.3.4.3
   H2O + (6R)-5,10-methenyltetrahydrofolate <-> H(+) + 10-formyltetrahydrofolate(2-)  (intracellular)
   Genes: Bdt_3219

13. Formate:tetrahydrofolate ligase (ADP-forming), EC 3.5.4.9, 6.3.4.3
   ATP + formate + (6S)-5,6,7,8-tetrahydrofolate <-> 10-formyltetrahydrofolate(2-) + ADP + phosphate  (intracellular)
   Genes: Bdt_2935 or Bdt_2938

14. citrate hydro-lyase (cis-aconitate-forming), EC 4.2.1.3, 4.2.1.4
   H2O + cis-aconitate(3-) <-> citrate  (intracellular)
   Genes: Bdt_2706 or Bdt_3105

15. acetyl-CoA:oxaloacetate C-acetyltransferase [(pro-S)-carboxymethyl-forming, ADP-phosphorylating], EC 2.3.3.8, 4.1.3.6
   CoA + citrate + ATP <-> acetyl-CoA(4-) + oxaloacetate + ADP + phosphate  (intracellular)
   Genes: Bdt_0540 or Bdt_2449

16. Acetate:CoA ligase (AMP-forming), EC 6.2.1.1
   diphosphate(3-) + AMP + acetyl-CoA(4-) <-> CoA + acetate + ATP  (intracellular)
   Genes: Bdt_0492 or Bdt_1282

17. Acetyl-CoA:acetyl-CoA C-acetyltransferase, EC 2.3.1.16, 2.3.1.9
   CoA + acetoacetyl-CoA(4-) <-> 2 acetyl-CoA(4-)  (intracellular)
   Genes: Bdt_2033 or Bdt_2056

18. Acetyl-CoA:carbon-dioxide ligase (ADP-forming), EC 6.4.1.2
   H(+) + malonyl-CoA(5-) + ADP + phosphate <-> acetyl-CoA(4-) + ATP + bicarbonate  (intracellular)
   Genes: Bdt_3728

19. Propanoyl-CoA:carbon-dioxide ligase (ADP-forming), EC 6.4.1.3
   H(+) + (S)-methylmalonyl-CoA(5-) + ADP + phosphate <-> ATP + bicarbonate + propionyl-CoA(4-)  (intracellular)
   Genes: Bdt_3727

20. pyruvate:ferredoxin 2-oxidoreductase (CoA-acetylating), EC 1.2.7.-, 1.2.7.1
   H(+) + CO(2) + reduced ferredoxin + acetyl-CoA(4-) <-> CoA + oxidized ferredoxin + pyruvate  (intracellular)
   Genes: Bdt_0386 or Bdt_0740 or Bdt_0741 or Bdt_2649

21. 2-oxoglutarate:ferredoxin oxidoreductase (decarboxylating), EC 1.2.7.3
   2 H(+) + CO(2) + 2 reduced ferredoxin + succinyl-CoA(5-) <-> CoA + 2 oxidized ferredoxin + 2-oxoglutarate  (intracellular)
   Genes: Bdt_0740 or Bdt_2647 or Bdt_2648 or Bdt_2649

22. ATP:pyruvate,phosphate phosphotransferase, EC 2.7.9.1
   pyruvate + ATP + phosphate <-> H(+) + diphosphate(3-) + AMP + phosphoenolpyruvate  (intracellular)
   Genes: Bdt_1136

23. phosphate:oxaloacetate carboxy-lyase (adding phosphate;phosphoenolpyruvate-forming), EC 4.1.1.31
   H(+) + oxaloacetate + phosphate <-> CO(2) + H2O + phosphoenolpyruvate  (intracellular)
   Genes: Bdt_0579

24. ATP:pyruvate,water phosphotransferase, EC 2.7.9.2
   H2O + pyruvate + ATP <-> 2 H(+) + AMP + phosphoenolpyruvate + phosphate  (intracellular)
   Genes: Bdt_3083 or Bdt_2060

25. (R)-Methylmalonyl-CoA CoA-carbonylmutase, EC 5.4.99.2
   succinyl-CoA(5-) <-> (R)-methylmalonyl-CoA(5-)  (intracellular)
   Genes: Bdt_1825

26. 3-Hydroxypropionyl-CoA hydro-lyase, EC 4.2.1.116, 4.2.1.17
   H2O + acryloyl-CoA(4-) <-> 3-hydroxypropanoyl-CoA(4-)  (intracellular)
   Genes: Bdt_1811